AGORA2 Rothia mucilaginosa NUM Rm6536: Phenylalanine metabolism
Organism: Rothia mucilaginosa NUM Rm6536
10 reactions and 11 genes.

- D-Erythrose 4-phosphate + H2O + Phosphoenolpyruvate → 2-Dehydro-3-deoxy-D-arabino-heptonate 7-phosphate + phosphate in the cytosol. 3-deoxy-D-arabino-heptulosonate 7-phosphate synthetase (EC 4.1.2.15), encoded by unknown gene and Rothia_mucilaginosa_NUM_Rm6536__.RAST.CDS.199 and unknown gene.
- 2-Dehydro-3-deoxy-D-arabino-heptonate 7-phosphate → 3-Dehydroquinate + phosphate in the cytosol. 3-dehydroquinate synthase (EC 4.2.3.4), encoded by Rothia_mucilaginosa_NUM_Rm6536__.RAST.CDS.1642.
- 3-Dehydroquinate → 3-Dehydroshikimate + H2O in the cytosol. 3-dehydroquinate dehydratase, irreversible (EC 4.2.1.10), encoded by Rothia_mucilaginosa_NUM_Rm6536__.RAST.CDS.1058.
- 3-Dehydroshikimate + H+ + NADPH ⇌ NADP+ + Shikimate in the cytosol. shikimate dehydrogenase (EC 1.1.1.25), encoded by Rothia_mucilaginosa_NUM_Rm6536__.RAST.CDS.1639 or Rothia_mucilaginosa_NUM_Rm6536__.RAST.CDS.814 or Rothia_mucilaginosa_NUM_Rm6536__.RAST.CDS.782.
- ATP + Shikimate → ADP + H+ + Shikimate 5-phosphate in the cytosol. shikimate kinase (EC 2.7.1.71), encoded by Rothia_mucilaginosa_NUM_Rm6536__.RAST.CDS.1641.
- Phosphoenolpyruvate + Shikimate 5-phosphate ⇌ 5-O-(1-Carboxyvinyl)-3-phosphoshikimate + phosphate in the cytosol. 3-phosphoshikimate 1-carboxyvinyltransferase (EC 2.5.1.19), encoded by Rothia_mucilaginosa_NUM_Rm6536__.RAST.CDS.1400.
- 5-O-(1-Carboxyvinyl)-3-phosphoshikimate → chorismate + phosphate in the cytosol. chorismate synthase (EC 4.2.3.5), encoded by Rothia_mucilaginosa_NUM_Rm6536__.RAST.CDS.1640.
- L-Arogenate + Oxaloacetate ⇌ L-aspartate + Prephenate in the cytosol. L-arogenate:2-oxoglutarate aminotransferase (EC 2.6.1.57), encoded by Rothia_mucilaginosa_NUM_Rm6536__.RAST.CDS.957.
- H+ + Prephenate → CO2 + H2O + keto-phenylpyruvate in the cytosol. prephenate dehydratase (EC 4.2.1.51), encoded by Rothia_mucilaginosa_NUM_Rm6536__.RAST.CDS.864.
- 2-Oxoglutarate + L-phenylalanine ⇌ L-glutamate + keto-phenylpyruvate in the cytosol. Phenylalanine Transaminase (EC 2.6.1.1, 2.6.1.42, 2.6.1.5, 2.6.1.57, 2.6.1.58, 2.6.1.9), encoded by unknown gene and Rothia_mucilaginosa_NUM_Rm6536__.RAST.CDS.957.

Genes: Rothia_mucilaginosa_NUM_Rm6536__.RAST.CDS.1640, Rothia_mucilaginosa_NUM_Rm6536__.RAST.CDS.199, Rothia_mucilaginosa_NUM_Rm6536__.RAST.CDS.1642, Rothia_mucilaginosa_NUM_Rm6536__.RAST.CDS.1058, Rothia_mucilaginosa_NUM_Rm6536__.RAST.CDS.957, Rothia_mucilaginosa_NUM_Rm6536__.RAST.CDS.864, Rothia_mucilaginosa_NUM_Rm6536__.RAST.CDS.1400, Rothia_mucilaginosa_NUM_Rm6536__.RAST.CDS.1639, Rothia_mucilaginosa_NUM_Rm6536__.RAST.CDS.814, Rothia_mucilaginosa_NUM_Rm6536__.RAST.CDS.782, Rothia_mucilaginosa_NUM_Rm6536__.RAST.CDS.1641